blankName (saracardoso/Metabolic_Models): genome-scale metabolic model of Homo sapiens
File KUL19_KUL19-N_Memory CD4 Tcells.xml.gz in the GitHub repository saracardoso/Metabolic_Models.

The model has 11894 reactions, 7131 metabolites and 3052 genes. Metabolites by compartment: cytosol 2708, extracellular 1599, mitochondria 817, endoplasmic reticulum 783, peroxisome 422, lysosome 395, Golgi apparatus 286, nucleus 120, inner mitochondria 1.

Subsystems (reactions, genes):
- Transport reactions: 4034, 586
- Exchange/demand reactions: 1497, 0
- Drug metabolism: 572, 55
- Fatty acid oxidation: 455, 65
- Peptide metabolism: 242, 0
- Bile acid biosynthesis: 230, 97
- Formation and hydrolysis of cholesterol esters: 173, 4
- Leukotriene metabolism: 169, 205
- Carnitine shuttle (endoplasmic reticular): 131, 7
- Xenobiotics metabolism: 122, 98
- Sphingolipid metabolism: 120, 134
- Nucleotide metabolism: 118, 159
- Arachidonic acid metabolism: 118, 107
- Carnitine shuttle (mitochondrial): 112, 8
- Phenylalanine, tyrosine and tryptophan biosynthesis: 106, 109
- Purine metabolism: 104, 138
- Glycerophospholipid metabolism: 94, 109
- Inositol phosphate metabolism: 87, 108
- N-glycan metabolism: 84, 69
- Keratan sulfate degradation: 76, 13
- Omega-3 fatty acid metabolism: 75, 53
- Glycerolipid metabolism: 74, 66
- Pyrimidine metabolism: 73, 75
- Steroid metabolism: 73, 92
- Fatty acid activation (cytosolic): 67, 17
- Arginine and proline metabolism: 65, 53
- Glycine, serine and threonine metabolism: 63, 50
- Retinol metabolism: 63, 99
- Fatty acid biosynthesis: 62, 22
- Acyl-CoA hydrolysis: 62, 8
- Estrogen metabolism: 62, 71
- Folate metabolism: 62, 18
- Prostaglandin biosynthesis: 61, 39
- Beta oxidation of even-chain fatty acids (mitochondrial): 59, 13
- Keratan sulfate biosynthesis: 59, 22
- Cholesterol metabolism: 57, 31
- Carnitine shuttle (cytosolic): 56, 3
- Fatty acid activation (endoplasmic reticular): 55, 11
- Tyrosine metabolism: 53, 40
- Miscellaneous: 53, 68
- Valine, leucine, and isoleucine metabolism: 52, 48
- Beta oxidation of even-chain fatty acids (peroxisomal): 50, 9
- Blood group biosynthesis: 49, 16
- Tricarboxylic acid cycle and glyoxylate/dicarboxylate metabolism: 47, 53
- Chondroitin / heparan sulfate biosynthesis: 45, 44
- Vitamin E metabolism: 45, 55
- Chondroitin sulfate degradation: 44, 17
- Glycolysis / Gluconeogenesis: 40, 81
- Cysteine and methionine metabolism: 40, 39
- Glycosphingolipid biosynthesis-lacto and neolacto series: 40, 25
- Omega-6 fatty acid metabolism: 39, 38
- Starch and sucrose metabolism: 38, 31
- Beta oxidation of unsaturated fatty acids (n-9) (peroxisomal): 38, 9
- Beta oxidation of odd-chain fatty acids (mitochondrial): 38, 12
- Alanine, aspartate and glutamate metabolism: 37, 37
- Lysine metabolism: 37, 46
- Protein degradation: 35, 21
- Pyruvate metabolism: 33, 47
- Bile acid recycling: 33, 16
- Amino sugar and nucleotide sugar metabolism: 32, 31
- Fatty acid biosynthesis (unsaturated): 32, 15
- Glycosphingolipid biosynthesis-ganglio series: 32, 24
- Nicotinate and nicotinamide metabolism: 32, 48
- Fatty acid biosynthesis (even-chain): 30, 6
- Eicosanoid metabolism: 30, 32
- Heparan sulfate degradation: 30, 13
- Pentose phosphate pathway: 29, 29
- Fatty acid biosynthesis (odd-chain): 29, 1
- Linoleate metabolism: 29, 61
- Androgen metabolism: 29, 23
- Glycosylphosphatidylinositol (GPI)-anchor biosynthesis: 29, 25
- Vitamin D metabolism: 28, 10
- Cholesterol biosynthesis 1 (Bloch pathway): 27, 21
- Biopterin metabolism: 27, 12
- Pool reactions: 25, 19
- Protein assembly: 24, 13
- Beta oxidation of poly-unsaturated fatty acids (mitochondrial): 22, 11
- Galactose metabolism: 21, 29
- Propanoate metabolism: 21, 45
- Acylglycerides metabolism: 21, 39
- Beta oxidation of phytanic acid (peroxisomal): 21, 24
- Beta oxidation of unsaturated fatty acids (n-9) (mitochondrial): 21, 14
- Glycosphingolipid metabolism: 21, 78
- Isolated: 21, 474
- Aminoacyl-tRNA biosynthesis: 20, 20
- Fatty acid elongation (even-chain): 20, 15
- O-glycan metabolism: 19, 33
- Beta oxidation of di-unsaturated fatty acids (n-6) (peroxisomal): 19, 11
- Beta oxidation of di-unsaturated fatty acids (n-6) (mitochondrial): 19, 16
- Pantothenate and CoA biosynthesis: 19, 15
- Porphyrin metabolism: 18, 18
- Fructose and mannose metabolism: 17, 27
- Glutathione metabolism: 17, 33
- Beta oxidation of unsaturated fatty acids (n-7) (mitochondrial): 17, 14
- Cholesterol biosynthesis 3 (Kandustch-Russell pathway): 16, 9
- Pentose and glucuronate interconversions: 15, 13
- Histidine metabolism: 15, 45
- Tryptophan metabolism: 14, 19
- Biotin metabolism: 14, 4
- Beta-alanine metabolism: 13, 19
- Beta oxidation of branched-chain fatty acids (mitochondrial): 13, 10
- Serotonin and melatonin biosynthesis: 13, 29
- Metabolism of other amino acids: 12, 9
- Fatty acid elongation (odd-chain): 12, 15
- Fatty acid desaturation (even-chain): 12, 6
- Dietary fiber binding: 12, 0
- Glucocorticoid biosynthesis: 11, 8
- Ascorbate and aldarate metabolism: 11, 8
- Vitamin B6 metabolism: 11, 8
- Oxidative phosphorylation: 10, 100
- ROS detoxification: 10, 4
- Terpenoid backbone biosynthesis: 10, 8
- Glycosphingolipid biosynthesis-globo series: 10, 13
- Ubiquinone synthesis: 10, 3
- Artificial reactions: 9, 0
- Protein modification: 8, 205
- Sulfur metabolism: 8, 7
- C5-branched dibasic acid metabolism: 8, 3
- Carnitine shuttle (peroxisomal): 8, 7
- Beta oxidation of unsaturated fatty acids (n-7) (peroxisomal): 8, 9
- Ether lipid metabolism: 8, 40
- Phosphatidylinositol phosphate metabolism: 8, 9
- Butanoate metabolism: 7, 18
- Riboflavin metabolism: 6, 13
- Thiamine metabolism: 6, 3
- Vitamin A metabolism: 6, 7
- Phenylalanine metabolism: 6, 3
- Cholesterol biosynthesis 2: 4, 3
- Heme synthesis: 4, 2
- Vitamin B12 metabolism: 3, 2
- Heme degradation: 3, 3
- CoA synthesis: 3, 1
- Fatty acid desaturation (odd-chain): 2, 2
- Urea cycle: 2, 1
- Hippurate metabolism: 2, 0
- Lipoic acid metabolism: 1, 1
- Beta oxidation of odd-chain fatty acids (peroxisomal): 1, 0
- Vitamin C metabolism: 1, 0
- Vitamin B2 metabolism: 1, 1
- CoA catabolism: 1, 0

Biomass reaction Protein pool for biomass reaction: 0.0721 glycyl-tRNA(gly) + 0.0801 L-alanyl-tRNA(ala) + 0.0512 L-arginyl-tRNA(arg) + 0.0375 L-asparaginyl-tRNA(asn) + 0.0556 L-aspartyl-tRNA(asp) + 0.0183 L-cysteinyl-tRNA(cys) + 0.0428 L-glutaminyl-tRNA(gln) + 0.0783 L-glutamyl-tRNA(glu) + 0.0228 L-histidyl-tRNA(his) + 0.0442 L-isoleucyl-tRNA(ile) + 0.0911 L-leucyl-tRNA(leu) + 0.0719 L-lysyl-tRNA(lys) + 0.0222 L-methionyl-tRNA(met) + 0.0368 L-phenylalanyl-tRNA(phe) + 0.051 L-prolyl-tRNA(pro) + 0.0661 L-seryl-tRNA(ser) + 0.0535 L-threonyl-tRNA(thr) + 0.0098 L-tryptophanyl-tRNA(trp) + 0.0281 L-tyrosyl-tRNA(tyr) + 0.0667 L-valyl-tRNA(val) => 0.0801 tRNA(ala) + 0.0512 tRNA(arg) + 0.0375 tRNA(asn) + 0.0556 tRNA(asp) + 0.0183 tRNA(cys) + 0.0428 tRNA(gln) + 0.0783 tRNA(glu) + 0.0721 tRNA(gly) + 0.0228 tRNA(his) + 0.0442 tRNA(ile) + 0.0911 tRNA(leu) + 0.0719 tRNA(lys) + 0.0222 tRNA(met) + 0.0368 tRNA(phe) + 0.051 tRNA(pro) + 0.0661 tRNA(ser) + 0.0535 tRNA(thr) + 0.0098 tRNA(trp) + 0.0281 tRNA(tyr) + 0.0667 tRNA(val) + protein pool biomass

Biomass reaction Lipid pool for biomass reaction: 0.1155 cholesterol + 0.0115 cholesterol-ester pool + 0.0205 CL pool + 0.5029 PC-LD pool + 0.1905 PE-LD pool + 0.0692 PI pool + 0.019 PS-LD pool + 0.0613 SM pool + 0.0096 PG-CL pool => lipid pool biomass